A KEGG organism pathway
Organism: Myxococcus fulvus (Prokaryotes > Bacteria > Myxococcota > Myxococcus)
The steps and any description are KEGG's general ones. This genome's genes are matched to them by orthology.

[Reaction sequence 1]
1) Nitrate => Nitrite. Nitrite + Acceptor + H2O <=> Nitrate + Reduced acceptor (R00798, EC 1.7.99.-). Catalysed by nitrate reductase gamma subunit: MFUL124B02_32460. Alternatively: Nitrate + Hydroquinone <=> Nitrite + Quinone + H2O (R09497, EC 1.7.5.1). Catalysed by nitrate reductase gamma subunit: MFUL124B02_32460.
2) Nitrite => Ammonia. Ammonia + 2 H2O + 6 Ferricytochrome c <=> Nitrite + 6 Ferrocytochrome c + 6 H+ (R05712, EC 1.7.2.2). Catalysed by nitrite reductase (cytochrome c-552): MFUL124B02_36250; cytochrome c nitrite reductase small subunit: MFUL124B02_36255.

This pathway is Nitrogen cycle - Myxococcus fulvus.
KEGG pathway mfb01310
Class: Pathway map
